One subsystem of Path2Models BMID000000141671, a genome-scale metabolic model of Streptococcus dysgalactiae subsp. equisimilis (strain GGS_124): 2 reactions and 2 genes.
The model assigns no subsystems; reactions are grouped by the KEGG pathway of their KEGG reaction, so a group may be only a fragment of its pathway. Arrows are two-way because the pipeline did not curate directions.

- H2O + hydrogen phosphonatoacetate(2-) <=> H(+) + acetate + phosphate in the intracellular. Phosphonoacetate phosphonohydrolase (EC 3.11.1.2), encoded by SDEG_1091. KEGG R00318.
- H(+) + CoA + N-acetyl demethylphosphinothricin <=> acetyl-CoA(4-) + demethyl-phosphinothricin in the intracellular. acetyl-CoA:demethylphosphinothricin N-acetyltransferase (EC 2.3.1.-), encoded by SDEG_1593. KEGG R08871.

Genes: SDEG_1091, SDEG_1593

Subsystem: Phosphonate and phosphinate metabolism